Folate Metabolism in Achromobacter xylosoxidans
Subsystem of Achromobacter xylosoxidans GCF_001641525.1 (cristalzucsd/Achromobacter_xylosoxidans), a genome-scale metabolic model of Achromobacter xylosoxidans. It holds 8 reactions and 16 genes.
The model file names no subsystems; reactions are grouped by the subsystem or pathway that their identifiers have in BiGG, VMH, KEGG or MetaCyc, so a group may be only a fragment of its pathway.

reaction | equation | compartment | EC | gene rule | PMID
GCALDD: Glycolaldehyde dehydrogenase | NAD+ + H2O + Glycolaldehyde => 2 H+ + Glycolate + NADH | cytoplasm | 1.2.1.21 | G_WP_063954401__46__1 or G_WP_063956006__46__1 or G_WP_063956006__46__1 or G_WP_063956006__46__1 or G_WP_063952792__46__1 or G_WP_063954642__46__1 | -
GLYCL: Glycine Cleavage System | NAD+ + 5,6,7,8-Tetrahydrofolate + Glycine => Ammonium + 5,10-Methylenetetrahydrofolate + NADH + CO2 | cytoplasm | 1.4.4.2, 1.8.1.4, 2.1.2.10 | (G_WP_056322141__46__1 and G_WP_063952496__46__1 and G_WP_063953488__46__1 and G_WP_063954895__46__1 and G_WP_063954594__46__1) or (G_WP_063956726__46__1 and G_WP_063956724__46__1 and G_WP_056325238__46__1) | -
MTHFR2: 5,10-methylenetetrahydrofolate reductase (NADH) | 2 H+ + 5,10-Methylenetetrahydrofolate + NADH => 5-Methyltetrahydrofolate + NAD+ | cytoplasm | 1.5.1.20 | G_WP_063953739__46__1 | -
MTHFD: Methylenetetrahydrofolate dehydrogenase (NADP) | NADP+ + 5,10-Methylenetetrahydrofolate <=> 5,10-Methenyltetrahydrofolate + NADPH | cytoplasm | 1.5.1.5 | G_WP_056316504__46__1 | -
THFAT: Tetrahydrofolate aminomethyltransferase | H2O + 5,10-Methenyltetrahydrofolate => H+ + 5-Formyltetrahydrofolate | cytoplasm | 2.1.2.10 | G_WP_063956726__46__1 | -
FOMETRi: Aminomethyltransferase | H+ + 5-Formyltetrahydrofolate => H2O + 5,10-Methenyltetrahydrofolate | cytoplasm | 2.1.2.10 | G_WP_063956726__46__1 or G_WP_063953756__46__1 | -
MTHFC: Methenyltetrahydrofolate cyclohydrolase | H2O + 5,10-Methenyltetrahydrofolate <=> 10-Formyltetrahydrofolate + H+ | cytoplasm | 3.5.4.9, 1.5.1.15 | G_WP_056316504__46__1 | -
FTHFD: Formyltetrahydrofolate deformylase | 10-Formyltetrahydrofolate + H2O => H+ + 5,6,7,8-Tetrahydrofolate + Formate | cytoplasm | 3.5.1.10 | G_WP_056321032__46__1 | -

Genes: G_WP_056322141__46__1, G_WP_063952496__46__1, G_WP_063953488__46__1, G_WP_063954895__46__1, G_WP_063954594__46__1, G_WP_063956726__46__1, G_WP_063956724__46__1, G_WP_056325238__46__1, G_WP_063954401__46__1, G_WP_063956006__46__1, G_WP_063952792__46__1, G_WP_063954642__46__1, G_WP_063953756__46__1, G_WP_063953739__46__1, G_WP_056321032__46__1, G_WP_056316504__46__1